AGORA2 Staphylococcus aureus M0871: Methionine and cysteine metabolism
Organism: Staphylococcus aureus M0871
19 reactions and 20 genes.

1. Methyltransferase (5MTHCYST), EC 2.1.1.-
   5 Methyltetrahydropteroyltri L glutamate + S-Adenosyl-L-homocysteine + H+ <=> S-Adenosyl-L-methionine + Tetrahydropteroyltri L glutamate  (cytosol)
   Genes: B465_RS05575
   MetaNetX MNXR29256

2. S-adenosylhomocysteine nucleosidase reversible (AHCYSNS_r), EC 3.2.2.9
   S-Adenosyl-L-homocysteine + H2O <=> Adenine + S-Ribosyl-L-homocysteine  (cytosol)
   Genes: B465_RS11330 and B465_RS11330
   MetaNetX MNXR579

3. S-ribosylhomocysteine cleavage enzyme (RHCCE), EC 4.4.1.21
   S-Ribosyl-L-homocysteine => 4,5-dihydroxy-2,3-pentanedione + L-homocysteine  (cytosol)
   Genes: B465_RS14245
   MetaNetX MNXR4623

4. Cystathionine Beta-Synthase (CYSTS), EC 4.2.1.22
   L-homocysteine + L-serine => L-cystathionine + H2O  (cytosol)
   Genes: 1213729.3.380_8.peg or 1213729.3.434_5.peg
   Rhea 10115; KEGG R01290; MetaNetX MNXR97019

5. Cystathionine G-Lyase (CYSTGL), EC 4.4.1.1
   L-cystathionine + H2O => 2-Oxobutanoate + L-cysteine + Ammonium  (cytosol)
   Genes: B465_RS05955
   Rhea 14008; KEGG R01001; MetaNetX MNXR97012

6. O-succinylhomoserine lyase (elimination), reversible (SHSL4r), EC 4.2.99.9
   H2O + O-Succinyl-L-homoserine <=> 2-Oxobutanoate + H+ + Ammonium + Succinate  (cytosol)
   Genes: B465_RS05590
   MetaNetX MNXR84197

7. O-succinylhomoserine lyase reversible (SHSL1r), EC 4.2.99.9
   L-cysteine + O-Succinyl-L-homoserine <=> L-cystathionine + H+ + Succinate  (cytosol)
   Genes: B465_RS05590
   MetaNetX MNXR15065

8. cystathionine b-lyase (CYSTL), EC 4.4.1.8
   L-cystathionine + H2O => L-homocysteine + Ammonium + Pyruvate  (cytosol)
   Genes: B465_RS05585
   MetaNetX MNXR93712

9. Methionine Synthase (METS), EC 2.1.1.13
   5-Methyltetrahydrofolate + L-homocysteine => H+ + L-methionine + 5,6,7,8-Tetrahydrofolate  (cytosol)
   Rhea 11175; KEGG R00946; MetaNetX MNXR101481

10. Methionine Adenosyltransferase (METAT), EC 2.5.1.6
   ATP + H2O + L-methionine => S-Adenosyl-L-methionine + phosphate + Diphosphate  (cytosol)
   Genes: B465_RS12250
   Rhea 21083; KEGG R00177; MetaNetX MNXR101407

11. L-methionine-S-oxide reductase, reversible (METSOXR1r), EC 1.8.4.13, 1.8.4.14
   L-Methionine Sulfoxide + Reduced thioredoxin <=> H2O + L-methionine + Oxidized thioredoxin  (cytosol)
   Genes: B465_RS10500 or B465_RS16840
   MetaNetX MNXR83306

12. cysteine synthase (Thiosulfate) (CYSS3r), EC 2.5.1.47
   O-Acetyl-L-serine + Reduced thioredoxin + thiosulfate(2-) <=> Acetate + L-cysteine + H+ + Sulfite + Oxidized thioredoxin  (cytosol)
   Genes: B465_RS04410 or B465_RS06220
   MetaNetX MNXR82091

13. Cysteine Desulfhydrase (CYSDS), EC 4.4.1.1
   L-cysteine + H2O => Hydrogen sulfide + Ammonium + Pyruvate  (cytosol)
   Genes: B465_RS05955 or B465_RS05585
   MetaNetX MNXR82085

14. cysteine synthase (CYSS), EC 2.5.1.47
   O-Acetyl-L-serine + Hydrogen sulfide => Acetate + L-cysteine + H+  (cytosol)
   Genes: 1213729.3.380_8.peg or 1213729.3.434_5.peg
   MetaNetX MNXR30965

15. O-Acetyl-L-homoserine succinate-lyase (adding cysteine) (METB1), EC 2.5.1.48
   O-Acetyl-L-homoserine + L-cysteine => Acetate + L-cystathionine + H+  (cytosol)
   Genes: 1213729.3.306.peg
   MetaNetX MNXR79604

16. 5 methyltetrahydropteroyltriglutamate homocysteine S methyltransferase (MTHPTGHM), EC 2.1.1.14
   5 Methyltetrahydropteroyltri L glutamate + L-homocysteine => L-methionine + Tetrahydropteroyltri L glutamate  (cytosol)
   Genes: 1213729.3.303_18.peg
   MetaNetX MNXR7613

17. homoserine O-trans-acetylase (HSERTA), EC 2.3.1.31
   Acetyl-CoA + L-homoserine <=> O-Acetyl-L-homoserine + CoA  (cytosol)
   Genes: 1213729.3.2602.peg
   MetaNetX MNXR3046

18. Serine acetyltransferase (EC 2.3.1.30) (SERATi)
   Acetyl-CoA + L-serine => O-Acetyl-L-serine + CoA  (cytosol)
   Genes: 1213729.3.1260_3.peg or 1213729.3.450_1.peg
   MetaNetX MNXR4808

19. L-Serine Ammonia-Lyase Ec:4.3.1.17 (r0060)
   L-serine => Ammonium + Pyruvate  (cytosol)
   Genes: B465_RS16190 and B465_RS16185
   MetaNetX MNXR84190

Genes: B465_RS05575, B465_RS11330, B465_RS05955, B465_RS05585, 1213729.3.380_8.peg, 1213729.3.434_5.peg, B465_RS04410, B465_RS06220, 1213729.3.2602.peg, B465_RS12250, 1213729.3.306.peg, B465_RS10500, B465_RS16840, 1213729.3.303_18.peg, B465_RS14245, 1213729.3.1260_3.peg, 1213729.3.450_1.peg, B465_RS05590, B465_RS16190, B465_RS16185